Pyrimidine metabolism - Nocardioides sp. WV_118_6
KEGG pathway nocw00240
Organism: Nocardioides sp. WV_118_6 (Prokaryotes > Bacteria > Actinomycetota > Nocardioides)
Projected from a reference pathway through KEGG orthologs, so not all of it need apply to this organism.
Only part of this genome's gene assignments is listed here.
Class: Metabolism > Nucleotide metabolism

Pyrimidine ribonucleotide biosynthesis, UMP => UDP/UTP,CDP/CTP (module M00052, complete in this genome):
1) UMP <=> UDP. ATP + UMP <=> ADP + UDP (R00158, EC 2.7.4.22). Catalysed by uridylate kinase: pyrH (ABFU82_11170).
2) UDP <=> UTP. ATP + UDP <=> ADP + UTP (R00156, EC 2.7.4.6). Catalysed by nucleoside-diphosphate kinase: ndk (ABFU82_12430).
3) UTP => CTP. ATP + UTP + Ammonia <=> ADP + Orthophosphate + CTP (R00571, EC 6.3.4.2). Catalysed by CTP synthase: ABFU82_05760. Alternatively: ATP + UTP + L-Glutamine + H2O <=> ADP + Orthophosphate + CTP + L-Glutamate (R00573, EC 6.3.4.2). Catalysed by CTP synthase: ABFU82_05760.
4) CTP <=> CDP. ATP + CDP <=> ADP + CTP (R00570, EC 2.7.4.6). Catalysed by nucleoside-diphosphate kinase: ndk.

Pyrimidine deoxyribonucleotide biosynthesis, UDP => dTTP (module M00938, complete in this genome):
1) UDP => dUDP. Reaction R02018.
2) dUDP <=> dUTP. ATP + dUDP <=> ADP + dUTP (R02331, EC 2.7.4.6). Catalysed by nucleoside-diphosphate kinase: ndk.
3) dUTP => dUMP. dUTP + H2O <=> dUMP + Diphosphate (R02100, EC 3.6.1.23). Catalysed by dUTP diphosphatase: dut (ABFU82_05075).
4) dUMP => dTMP. Reaction R02101 or R06613.
5) dTMP => dTDP. ATP + dTMP <=> ADP + dTDP (R02094, EC 2.7.4.9). Catalysed by dTMP kinase: tmk (ABFU82_18220).
6) dTDP <=> dTTP. ATP + dTDP <=> ADP + dTTP (R02093, EC 2.7.4.6). Catalysed by nucleoside-diphosphate kinase: ndk.

Further reactions:
* L-Glutamine => Carbamoyl phosphate. 2 ATP + L-Glutamine + HCO3- + H2O <=> 2 ADP + Orthophosphate + L-Glutamate + Carbamoyl phosphate (R00575, EC 6.3.5.5). Catalysed by carbamoyl-phosphate synthase large subunit: carB (ABFU82_07735); carbamoyl-phosphate synthase small subunit: carA (ABFU82_07740).
* N-Carbamoyl-L-aspartate <=> (S)-Dihydroorotate. (S)-Dihydroorotate + H2O <=> N-Carbamoyl-L-aspartate (R01993, EC 3.5.2.3). Catalysed by dihydroorotase: ABFU82_17350.
* Orotate + 5-Phospho-alpha-D-ribose 1-diphosphate <=> Orotidine 5'-phosphate. Orotidine 5'-phosphate + Diphosphate <=> Orotate + 5-Phospho-alpha-D-ribose 1-diphosphate (R01870, EC 2.4.2.10). Catalysed by orotate phosphoribosyltransferase: pyrE (ABFU82_16140).
* Orotidine 5'-phosphate => UMP. Orotidine 5'-phosphate <=> UMP + CO2 (R00965, EC 4.1.1.23). Catalysed by orotidine-5'-phosphate decarboxylase: pyrF (ABFU82_07720).
* Uracil => UMP. UMP + Diphosphate <=> Uracil + 5-Phospho-alpha-D-ribose 1-diphosphate (R00966, EC 2.4.2.9). Catalysed by uracil phosphoribosyltransferase: upp (ABFU82_17275); pyrimidine operon attenuation protein / uracil phosphoribosyltransferase: pyrR (ABFU82_07755).
* UMP => Uridine. UMP + H2O <=> Uridine + Orthophosphate (R00963, EC 3.1.3.5). Catalysed by 5'/3'-nucleotidase: ABFU82_12110.
* dUMP => dUDP. ATP + dUMP <=> ADP + dUDP (R02098, EC 2.7.4.9). Catalysed by dTMP kinase: tmk.
* dUMP => Deoxyuridine. dUMP + H2O <=> Deoxyuridine + Orthophosphate (R02102, EC 3.1.3.5). Catalysed by 5'/3'-nucleotidase: ABFU82_12110.
* dTMP => Thymidine. dTMP + H2O <=> Thymidine + Orthophosphate (R01569, EC 3.1.3.5). Catalysed by 5'/3'-nucleotidase: ABFU82_12110.
* CMP => Cytidine. CMP + H2O <=> Cytidine + Orthophosphate (R00511, EC 3.1.3.5). Catalysed by 5'/3'-nucleotidase: ABFU82_12110.
* CMP <=> CDP. ATP + CMP <=> ADP + CDP (R00512, EC 2.7.4.25). Catalysed by CMP/dCMP kinase: cmk (ABFU82_05830).
* dCDP <=> dCTP. ATP + dCDP <=> ADP + dCTP (R02326, EC 2.7.4.6). Catalysed by nucleoside-diphosphate kinase: ndk.
* dCMP => Deoxycytidine. dCMP + H2O <=> Deoxycytidine + Orthophosphate (R01664, EC 3.1.3.5). Catalysed by 5'/3'-nucleotidase: ABFU82_12110.
* dCMP <=> dCDP. ATP + dCMP <=> ADP + dCDP (R01665, EC 2.7.4.25). Catalysed by CMP/dCMP kinase: cmk.
* 2'-Deoxy-5-hydroxymethylcytidine-5'-diphosphate => 2'-Deoxy-5-hydroxymethylcytidine-5'-triphosphate. 2'-Deoxy-5-hydroxymethylcytidine-5'-diphosphate + ATP <=> 2'-Deoxy-5-hydroxymethylcytidine-5'-triphosphate + ADP (R00139, EC 2.7.4.6). Catalysed by nucleoside-diphosphate kinase: ndk.
* dCTP => dUTP. dCTP + H2O <=> dUTP + Ammonia (R02325, EC 3.5.4.13). Catalysed by dCTP deaminase: dcd (ABFU82_16665).
* 3'-UMP => Uridine. 3'-UMP + H2O <=> Uridine + Orthophosphate (R01877, EC 3.1.3.6). Catalysed by 5'/3'-nucleotidase: ABFU82_12110.
* 3'-CMP => Cytidine. 3'-CMP + H2O <=> Cytidine + Orthophosphate (R02370, EC 3.1.3.6). Catalysed by 5'/3'-nucleotidase: ABFU82_12110.

Modules complete in this genome:
* Pyrimidine ribonucleotide biosynthesis, UMP => UDP/UTP,CDP/CTP (M00052)
* Pyrimidine deoxyribonucleotide biosynthesis, UDP => dTTP (M00938)
